Transport, Outer Membrane in an organism or community that the file does not name
Subsystem of A3M17 (sirno/niche_expansion_data), a genome-scale metabolic model of an organism or community that the file does not name. It holds 26 reactions and 8 genes.
The model file names no subsystems; reactions are grouped by the subsystem or pathway that their identifiers have in BiGG, VMH, KEGG or MetaCyc, so a group may be only a fragment of its pathway.

- 3-Methylbutanoic acid [extracellular space] <=> 3-Methylbutanoic acid [periplasm]. 3-methylbutanoic acid transport via diffusion (extracellular to periplasm), encoded by SEED_fig_6666666_289164_peg_1129 or SEED_fig_6666666_289164_peg_3678.
- Arsenate [extracellular space] <=> Arsenate [periplasm]. Arsenate transporter (extracellular to periplasm), encoded by SEED_fig_6666666_289164_peg_1129 or SEED_fig_6666666_289164_peg_3678.
- Benzaldehyde [periplasm] <=> Benzaldehyde [extracellular space]. Benzaldehyde transport via diffusion (Extra-organism to periplasm), encoded by SEED_fig_6666666_289164_peg_1129 or SEED_fig_6666666_289164_peg_3678.
- Chloramphenicol [periplasm] + H+ [periplasm] => H+ [cytosol] + Chloramphenicol [extracellular space]. Chloramphenicol transport via TolC system, encoded by (SEED_fig_6666666_289164_peg_3083 and SEED_fig_6666666_289164_peg_3269) or (SEED_fig_6666666_289164_peg_3083 and SEED_fig_6666666_289164_peg_367) or (SEED_fig_6666666_289164_peg_3269 and SEED_fig_6666666_289164_peg_367) or (SEED_fig_6666666_289164_peg_3083 and SEED_fig_6666666_289164_peg_3269 and SEED_fig_6666666_289164_peg_367).
- Coniferol [extracellular space] <=> Coniferol [periplasm]. Conyferyl alcohol transport via diffusion  extracellular to periplasm, no gene assigned.
- Chromate [extracellular space] <=> Chromate [periplasm]. Cromate transport via diffusion (extracellular to periplasm), encoded by SEED_fig_6666666_289164_peg_1129 or SEED_fig_6666666_289164_peg_3678.
- Doxorubicin [periplasm] + H+ [periplasm] => H+ [cytosol] + Doxorubicin [extracellular space]. Doxorubicin transport via TolC system, encoded by (SEED_fig_6666666_289164_peg_3083 and SEED_fig_6666666_289164_peg_3269) or (SEED_fig_6666666_289164_peg_3083 and SEED_fig_6666666_289164_peg_367) or (SEED_fig_6666666_289164_peg_3269 and SEED_fig_6666666_289164_peg_367) or (SEED_fig_6666666_289164_peg_3083 and SEED_fig_6666666_289164_peg_3269 and SEED_fig_6666666_289164_peg_367).
- Fe(III)dicitrate [extracellular space] + H+ [periplasm] => H+ [cytosol] + Fe(III)dicitrate [periplasm]. Ferric-dicitrate transport via ton system (extracellular), encoded by SEED_fig_6666666_289164_peg_1972 or (SEED_fig_6666666_289164_peg_1971 and SEED_fig_6666666_289164_peg_1972).
- Fe-enterobactin [extracellular space] + H+ [periplasm] => H+ [cytosol] + Fe-enterobactin [periplasm]. Fe-enterobactin transport via ton system (extracellular), encoded by SEED_fig_6666666_289164_peg_1972 or (SEED_fig_6666666_289164_peg_1971 and SEED_fig_6666666_289164_peg_1972).
- Fusidic acid [periplasm] + H+ [periplasm] => H+ [cytosol] + Fusidic acid [extracellular space]. Fusidic acid transport via TolC system, encoded by (SEED_fig_6666666_289164_peg_3083 and SEED_fig_6666666_289164_peg_3269) or (SEED_fig_6666666_289164_peg_3083 and SEED_fig_6666666_289164_peg_367) or (SEED_fig_6666666_289164_peg_3269 and SEED_fig_6666666_289164_peg_367) or (SEED_fig_6666666_289164_peg_3083 and SEED_fig_6666666_289164_peg_3269 and SEED_fig_6666666_289164_peg_367).
- Guanine [extracellular space] <=> Guanine [periplasm]. Guanine transport via diffusion (extracellular to periplasm), encoded by SEED_fig_6666666_289164_peg_1129 or SEED_fig_6666666_289164_peg_3678.
- 4-Hydroxyphenylacetate [extracellular space] <=> 4-Hydroxyphenylacetate [periplasm]. 4-hydroxyphenylacetate transport via diffusion (extracellular to periplasm), encoded by SEED_fig_6666666_289164_peg_2650.
- L-Cysteate [extracellular space] <=> L-Cysteate [periplasm]. L-cysteate transport via ABC system  (extracellular to periplasm), encoded by SEED_fig_6666666_289164_peg_1129 or SEED_fig_6666666_289164_peg_3678.
- Maltohexaose [extracellular space] => Maltohexaose [periplasm]. Maltohexaose transport via diffusion (extracellular to periplasm) irreversible, no gene assigned.
- H+ [periplasm] + Minocycline [periplasm] => H+ [cytosol] + Minocycline [extracellular space]. Minocycline transport via TolC system, encoded by (SEED_fig_6666666_289164_peg_3083 and SEED_fig_6666666_289164_peg_3269) or (SEED_fig_6666666_289164_peg_3083 and SEED_fig_6666666_289164_peg_367) or (SEED_fig_6666666_289164_peg_3269 and SEED_fig_6666666_289164_peg_367) or (SEED_fig_6666666_289164_peg_3083 and SEED_fig_6666666_289164_peg_3269 and SEED_fig_6666666_289164_peg_367).
- Oxalate [extracellular space] <=> Oxalate [periplasm]. Oxalate:Formate antiporter (extracellular to periplasm), encoded by SEED_fig_6666666_289164_peg_1129 or SEED_fig_6666666_289164_peg_3678.
- Protoheme [periplasm] => Protoheme [extracellular space]. Protoheme transport irreversible out via diffusion (periplasm to extracellular), no gene assigned.
- H+ [periplasm] + Salmochelin-S4-Fe-III [extracellular space] => H+ [cytosol] + Salmochelin-S4-Fe-III [periplasm]. Salmochelin S4 Fe III transport via ton system extracellular, encoded by SEED_fig_6666666_289164_peg_1972 or (SEED_fig_6666666_289164_peg_1971 and SEED_fig_6666666_289164_peg_1972).
- Trans 4 Hydroxycinnamate [extracellular space] <=> Trans 4 Hydroxycinnamate [periplasm]. T4HCINNM transport via diffusion  extracellular to periplasm, no gene assigned.
- Toluene [extracellular space] <=> Toluene [periplasm]. Toluene  outer membrane porin transport, encoded by SEED_fig_6666666_289164_peg_1129 or SEED_fig_6666666_289164_peg_3678.
- H+ [periplasm] + Tetracycline [periplasm] => H+ [cytosol] + Tetracycline [extracellular space]. Tetracycline transport via TolC system, encoded by (SEED_fig_6666666_289164_peg_3083 and SEED_fig_6666666_289164_peg_3269) or (SEED_fig_6666666_289164_peg_3083 and SEED_fig_6666666_289164_peg_367) or (SEED_fig_6666666_289164_peg_3269 and SEED_fig_6666666_289164_peg_367) or (SEED_fig_6666666_289164_peg_3083 and SEED_fig_6666666_289164_peg_3269 and SEED_fig_6666666_289164_peg_367).
- Uridine [extracellular space] <=> Uridine [periplasm]. Uridine transport via diffusion (extracellular to periplasm), no gene assigned.
- Novobiocin [extracellular space] <=> Novobiocin [periplasm]. Novobiocin transport via diffusion (extracellular to periplasm), spontaneous (no gene).
- H+ [periplasm] + Novobiocin [periplasm] => H+ [cytosol] + Novobiocin [extracellular space]. Novobiocin transport via TolC system, encoded by (SEED_fig_6666666_289164_peg_3083 and SEED_fig_6666666_289164_peg_3269) or (SEED_fig_6666666_289164_peg_3083 and SEED_fig_6666666_289164_peg_367) or (SEED_fig_6666666_289164_peg_3269 and SEED_fig_6666666_289164_peg_367) or (SEED_fig_6666666_289164_peg_3083 and SEED_fig_6666666_289164_peg_3269 and SEED_fig_6666666_289164_peg_367).
- Rifampin [extracellular space] <=> Rifampin [periplasm]. Rifampin transport via diffusion (extracellular to periplasm), spontaneous (no gene).
- H+ [periplasm] + Rifampin [periplasm] => H+ [cytosol] + Rifampin [extracellular space]. Rifampin transport via TolC system, encoded by (SEED_fig_6666666_289164_peg_3083 and SEED_fig_6666666_289164_peg_3269) or (SEED_fig_6666666_289164_peg_3083 and SEED_fig_6666666_289164_peg_367) or (SEED_fig_6666666_289164_peg_3269 and SEED_fig_6666666_289164_peg_367) or (SEED_fig_6666666_289164_peg_3083 and SEED_fig_6666666_289164_peg_3269 and SEED_fig_6666666_289164_peg_367).

Genes: SEED_fig_6666666_289164_peg_1129, SEED_fig_6666666_289164_peg_3678, SEED_fig_6666666_289164_peg_3083, SEED_fig_6666666_289164_peg_3269, SEED_fig_6666666_289164_peg_367, SEED_fig_6666666_289164_peg_1972, SEED_fig_6666666_289164_peg_1971, SEED_fig_6666666_289164_peg_2650